Transport reactions in Homo sapiens (part 4 of 21)
Subsystem of blankName (saracardoso/Metabolic_Models), a genome-scale metabolic model of Homo sapiens. It holds 4034 reactions and 586 genes.

504. MAR06224
   GSH [cytosol] + HCO3- [cytosol] + prostaglandin A1 [extracellular] => GSH [extracellular] + HCO3- [extracellular] + prostaglandin A1 [cytosol]
   Genes: SLCO2A1
   Evidence: PMID 11076394, 11076396, 14579113 Closed in the default model.

505. MAR06259
   prostaglandin A1 [cytosol] => prostaglandin A1 [extracellular]
   Genes: SLC22A10
   Evidence: PMID 12883891, 12856180, 11023036, 1554704, 18021224, 4553030, 793184, 8725559, 8781017, 12739169 Closed in the default model.

506. MAR06163
   glutathionyl-leukotriene C4 [cytosol] + HCO3- [cytosol] + prostaglandin A1 [extracellular] => glutathionyl-leukotriene C4 [extracellular] + HCO3- [extracellular] + prostaglandin A1 [cytosol]
   Genes: SLCO1B1
   Evidence: PMID 14579113, 11076396 Closed in the default model.

507. MAR06165
   HCO3- [cytosol] + prostaglandin A1 [extracellular] + S-glutathionyl-ethacrynic acid [cytosol] => HCO3- [extracellular] + prostaglandin A1 [cytosol] + S-glutathionyl-ethacrynic acid [extracellular]
   Genes: SLCO1B1
   Evidence: PMID 14579113, 11076396 Closed in the default model.

508. MAR06226
   GSH [cytosol] + HCO3- [cytosol] + prostaglandin B1 [extracellular] => GSH [extracellular] + HCO3- [extracellular] + prostaglandin B1 [cytosol]
   Genes: SLCO2A1
   Evidence: PMID 11076394, 11076396, 14579113 Closed in the default model.

509. MAR06261
   prostaglandin B1 [cytosol] => prostaglandin B1 [extracellular]
   Genes: SLC22A10
   Evidence: PMID 12883891, 12856180, 11023036, 1554704, 18021224, 4553030, 793184, 8725559, 8781017, 12739169 Closed in the default model.

510. MAR06169
   glutathionyl-leukotriene C4 [cytosol] + HCO3- [cytosol] + prostaglandin B1 [extracellular] => glutathionyl-leukotriene C4 [extracellular] + HCO3- [extracellular] + prostaglandin B1 [cytosol]
   Genes: SLCO1B1
   Evidence: PMID 14579113, 11076396 Closed in the default model.

511. MAR06170
   HCO3- [cytosol] + prostaglandin B1 [extracellular] + S-glutathionyl-2-4-dinitrobenzene [cytosol] => HCO3- [extracellular] + prostaglandin B1 [cytosol] + S-glutathionyl-2-4-dinitrobenzene [extracellular]
   Genes: SLCO1B1
   Evidence: PMID 14579113, 11076396 Closed in the default model.

512. MAR06171
   HCO3- [cytosol] + prostaglandin B1 [extracellular] + S-glutathionyl-ethacrynic acid [cytosol] => HCO3- [extracellular] + prostaglandin B1 [cytosol] + S-glutathionyl-ethacrynic acid [extracellular]
   Genes: SLCO1B1
   Evidence: PMID 14579113, 11076396 Closed in the default model.

513. MAR06227
   GSH [cytosol] + HCO3- [cytosol] + prostaglandin B2 [extracellular] => GSH [extracellular] + HCO3- [extracellular] + prostaglandin B2 [cytosol]
   Genes: SLCO2A1
   Evidence: PMID 11076394, 11076396, 14579113 Closed in the default model.

514. MAR06262
   prostaglandin B2 [cytosol] => prostaglandin B2 [extracellular]
   Genes: SLC22A10
   Evidence: PMID 12883891, 12856180, 11023036, 1554704, 18021224, 4553030, 793184, 8725559, 8781017, 12739169 Closed in the default model.

515. MAR06172
   glutathionyl-leukotriene C4 [cytosol] + HCO3- [cytosol] + prostaglandin B2 [extracellular] => glutathionyl-leukotriene C4 [extracellular] + HCO3- [extracellular] + prostaglandin B2 [cytosol]
   Genes: SLCO1B1
   Evidence: PMID 14579113, 11076396 Closed in the default model.

516. MAR06174
   HCO3- [cytosol] + prostaglandin B2 [extracellular] + S-glutathionyl-ethacrynic acid [cytosol] => HCO3- [extracellular] + prostaglandin B2 [cytosol] + S-glutathionyl-ethacrynic acid [extracellular]
   Genes: SLCO1B1
   Evidence: PMID 14579113, 11076396 Closed in the default model.

517. MAR06228
   GSH [cytosol] + HCO3- [cytosol] + prostaglandin C1 [extracellular] => GSH [extracellular] + HCO3- [extracellular] + prostaglandin C1 [cytosol]
   Genes: SLCO2A1
   Evidence: PMID 11076394, 11076396, 14579113 Closed in the default model.

518. MAR06263
   prostaglandin C1 [cytosol] => prostaglandin C1 [extracellular]
   Genes: SLC22A10
   Evidence: PMID 12883891, 12856180, 11023036, 1554704, 18021224, 4553030, 793184, 8725559, 8781017, 12739169 Closed in the default model.

519. MAR06175
   glutathionyl-leukotriene C4 [cytosol] + HCO3- [cytosol] + prostaglandin C1 [extracellular] => glutathionyl-leukotriene C4 [extracellular] + HCO3- [extracellular] + prostaglandin C1 [cytosol]
   Genes: SLCO1B1
   Evidence: PMID 14579113, 11076396 Closed in the default model.

520. MAR06176
   HCO3- [cytosol] + prostaglandin C1 [extracellular] + S-glutathionyl-2-4-dinitrobenzene [cytosol] => HCO3- [extracellular] + prostaglandin C1 [cytosol] + S-glutathionyl-2-4-dinitrobenzene [extracellular]
   Genes: SLCO1B1
   Evidence: PMID 14579113, 11076396 Closed in the default model.

521. MAR06177
   HCO3- [cytosol] + prostaglandin C1 [extracellular] + S-glutathionyl-ethacrynic acid [cytosol] => HCO3- [extracellular] + prostaglandin C1 [cytosol] + S-glutathionyl-ethacrynic acid [extracellular]
   Genes: SLCO1B1
   Evidence: PMID 14579113, 11076396 Closed in the default model.

522. MAR06229
   GSH [cytosol] + HCO3- [cytosol] + prostaglandin C2 [extracellular] => GSH [extracellular] + HCO3- [extracellular] + prostaglandin C2 [cytosol]
   Genes: SLCO2A1
   Evidence: PMID 11076394, 11076396, 14579113 Closed in the default model.

523. MAR06264
   prostaglandin C2 [cytosol] => prostaglandin C2 [extracellular]
   Genes: SLC22A10
   Evidence: PMID 12883891, 12856180, 11023036, 1554704, 18021224, 4553030, 793184, 8725559, 8781017, 12739169 Closed in the default model.

524. MAR06178
   glutathionyl-leukotriene C4 [cytosol] + HCO3- [cytosol] + prostaglandin C2 [extracellular] => glutathionyl-leukotriene C4 [extracellular] + HCO3- [extracellular] + prostaglandin C2 [cytosol]
   Genes: SLCO1B1
   Evidence: PMID 14579113, 11076396 Closed in the default model.

525. MAR06179
   HCO3- [cytosol] + prostaglandin C2 [extracellular] + S-glutathionyl-2-4-dinitrobenzene [cytosol] => HCO3- [extracellular] + prostaglandin C2 [cytosol] + S-glutathionyl-2-4-dinitrobenzene [extracellular]
   Genes: SLCO1B1
   Evidence: PMID 14579113, 11076396 Closed in the default model.

526. MAR06180
   HCO3- [cytosol] + prostaglandin C2 [extracellular] + S-glutathionyl-ethacrynic acid [cytosol] => HCO3- [extracellular] + prostaglandin C2 [cytosol] + S-glutathionyl-ethacrynic acid [extracellular]
   Genes: SLCO1B1
   Evidence: PMID 14579113, 11076396 Closed in the default model.

527. MAR06230
   GSH [cytosol] + HCO3- [cytosol] + prostaglandin D1 [extracellular] => GSH [extracellular] + HCO3- [extracellular] + prostaglandin D1 [cytosol]
   Genes: SLCO2A1
   Evidence: PMID 11076394, 11076396, 14579113 Closed in the default model.

528. MAR06265
   prostaglandin D1 [cytosol] => prostaglandin D1 [extracellular]
   Genes: SLC22A10
   Evidence: PMID 12883891, 12856180, 11023036, 1554704, 18021224, 4553030, 793184, 8725559, 8781017, 12739169 Closed in the default model.

529. MAR06181
   glutathionyl-leukotriene C4 [cytosol] + HCO3- [cytosol] + prostaglandin D1 [extracellular] => glutathionyl-leukotriene C4 [extracellular] + HCO3- [extracellular] + prostaglandin D1 [cytosol]
   Genes: SLCO1B1
   Evidence: PMID 14579113, 11076396 Closed in the default model.

530. MAR06182
   HCO3- [cytosol] + prostaglandin D1 [extracellular] + S-glutathionyl-2-4-dinitrobenzene [cytosol] => HCO3- [extracellular] + prostaglandin D1 [cytosol] + S-glutathionyl-2-4-dinitrobenzene [extracellular]
   Genes: SLCO1B1
   Evidence: PMID 14579113, 11076396 Closed in the default model.

531. MAR06183
   HCO3- [cytosol] + prostaglandin D1 [extracellular] + S-glutathionyl-ethacrynic acid [cytosol] => HCO3- [extracellular] + prostaglandin D1 [cytosol] + S-glutathionyl-ethacrynic acid [extracellular]
   Genes: SLCO1B1
   Evidence: PMID 14579113, 11076396 Closed in the default model.

532. MAR06231
   GSH [cytosol] + HCO3- [cytosol] + prostaglandin D2 [extracellular] => GSH [extracellular] + HCO3- [extracellular] + prostaglandin D2 [cytosol]
   Genes: SLCO2A1
   Evidence: PMID 11076394, 11076396, 14579113 Closed in the default model.

533. MAR01331
   prostaglandin D2 [cytosol] <=> prostaglandin D2 [endoplasmic reticulum]

534. MAR06232
   GSH [cytosol] + HCO3- [cytosol] + prostaglandin D3 [extracellular] => GSH [extracellular] + HCO3- [extracellular] + prostaglandin D3 [cytosol]
   Genes: SLCO2A1
   Evidence: PMID 11076394, 11076396, 14579113 Closed in the default model.

535. MAR06267
   prostaglandin D3 [cytosol] => prostaglandin D3 [extracellular]
   Genes: SLC22A10
   Evidence: PMID 12883891, 12856180, 11023036, 1554704, 18021224, 4553030, 793184, 8725559, 8781017, 12739169 Closed in the default model.

536. MAR06187
   glutathionyl-leukotriene C4 [cytosol] + HCO3- [cytosol] + prostaglandin D3 [extracellular] => glutathionyl-leukotriene C4 [extracellular] + HCO3- [extracellular] + prostaglandin D3 [cytosol]
   Genes: SLCO1B1
   Evidence: PMID 14579113, 11076396 Closed in the default model.

537. MAR06188
   HCO3- [cytosol] + prostaglandin D3 [extracellular] + S-glutathionyl-2-4-dinitrobenzene [cytosol] => HCO3- [extracellular] + prostaglandin D3 [cytosol] + S-glutathionyl-2-4-dinitrobenzene [extracellular]
   Genes: SLCO1B1
   Evidence: PMID 14579113, 11076396 Closed in the default model.

538. MAR06189
   HCO3- [cytosol] + prostaglandin D3 [extracellular] + S-glutathionyl-ethacrynic acid [cytosol] => HCO3- [extracellular] + prostaglandin D3 [cytosol] + S-glutathionyl-ethacrynic acid [extracellular]
   Genes: SLCO1B1
   Evidence: PMID 14579113, 11076396 Closed in the default model.

539. MAR06233
   GSH [cytosol] + HCO3- [cytosol] + prostaglandin E1 [extracellular] => GSH [extracellular] + HCO3- [extracellular] + prostaglandin E1 [cytosol]
   Genes: SLCO2A1
   Evidence: PMID 11076394, 11076396, 14579113 Closed in the default model.

540. MAR08934
   ATP [cytosol] + H2O [cytosol] + prostaglandin E1 [cytosol] => ADP [cytosol] + H+ [cytosol] + Pi [cytosol] + prostaglandin E1 [extracellular]
   Genes: ABCC4

541. MAR06190
   glutathionyl-leukotriene C4 [cytosol] + HCO3- [cytosol] + prostaglandin E1 [extracellular] => glutathionyl-leukotriene C4 [extracellular] + HCO3- [extracellular] + prostaglandin E1 [cytosol]
   Genes: SLCO1B1
   Evidence: PMID 14579113, 11076396 Closed in the default model.

542. MAR06191
   HCO3- [cytosol] + prostaglandin E1 [extracellular] + S-glutathionyl-2-4-dinitrobenzene [cytosol] => HCO3- [extracellular] + prostaglandin E1 [cytosol] + S-glutathionyl-2-4-dinitrobenzene [extracellular]
   Genes: SLCO1B1
   Evidence: PMID 14579113, 11076396 Closed in the default model.

543. MAR06192
   HCO3- [cytosol] + prostaglandin E1 [extracellular] + S-glutathionyl-ethacrynic acid [cytosol] => HCO3- [extracellular] + prostaglandin E1 [cytosol] + S-glutathionyl-ethacrynic acid [extracellular]
   Genes: SLCO1B1
   Evidence: PMID 14579113, 11076396 Closed in the default model.

544. MAR06268
   prostaglandin E1 [extracellular] => prostaglandin E1 [cytosol]
   Genes: SLCO2A1 or SLCO3A1
   Evidence: PMID 12883891, 12856180, 11023036, 1554704, 18021224, 4553030, 793184, 8725559, 8781017, 12739169

545. MAR08933
   HCO3- [cytosol] + prostaglandin E1 [extracellular] => HCO3- [extracellular] + prostaglandin E1 [cytosol]
   Genes: SLCO2A1 Closed in the default model.

546. MAR06236
   GSH [cytosol] + HCO3- [cytosol] + prostaglandin F2alpha [extracellular] => GSH [extracellular] + HCO3- [extracellular] + prostaglandin F2alpha [cytosol]
   Genes: SLCO2A1
   Evidence: PMID 11076394, 11076396, 14579113 Closed in the default model.

547. MAR06237
   GSH [cytosol] + HCO3- [cytosol] + prostaglandin F2beta [extracellular] => GSH [extracellular] + HCO3- [extracellular] + prostaglandin F2beta [cytosol]
   Genes: SLCO2A1
   Evidence: PMID 11076394, 11076396, 14579113 Closed in the default model.

548. MAR06271
   prostaglandin F2beta [cytosol] => prostaglandin F2beta [extracellular]
   Genes: SLC22A10
   Evidence: PMID 12883891, 12856180, 11023036, 1554704, 18021224, 4553030, 793184, 8725559, 8781017, 12739169 Closed in the default model.

549. MAR06202
   glutathionyl-leukotriene C4 [cytosol] + HCO3- [cytosol] + prostaglandin F2beta [extracellular] => glutathionyl-leukotriene C4 [extracellular] + HCO3- [extracellular] + prostaglandin F2beta [cytosol]
   Genes: SLCO1B1
   Evidence: PMID 14579113, 11076396 Closed in the default model.

550. MAR06203
   HCO3- [cytosol] + prostaglandin F2beta [extracellular] + S-glutathionyl-2-4-dinitrobenzene [cytosol] => HCO3- [extracellular] + prostaglandin F2beta [cytosol] + S-glutathionyl-2-4-dinitrobenzene [extracellular]
   Genes: SLCO1B1
   Evidence: PMID 14579113, 11076396 Closed in the default model.

551. MAR06204
   HCO3- [cytosol] + prostaglandin F2beta [extracellular] + S-glutathionyl-ethacrynic acid [cytosol] => HCO3- [extracellular] + prostaglandin F2beta [cytosol] + S-glutathionyl-ethacrynic acid [extracellular]
   Genes: SLCO1B1
   Evidence: PMID 14579113, 11076396 Closed in the default model.

552. MAR06238
   GSH [cytosol] + HCO3- [cytosol] + prostaglandin G2 [extracellular] => GSH [extracellular] + HCO3- [extracellular] + prostaglandin G2 [cytosol]
   Genes: SLCO2A1
   Evidence: PMID 11076394, 11076396, 14579113 Closed in the default model.

553. MAR06272
   prostaglandin G2 [cytosol] => prostaglandin G2 [extracellular]
   Genes: SLC22A10
   Evidence: PMID 12883891, 12856180, 11023036, 1554704, 18021224, 4553030, 793184, 8725559, 8781017, 12739169 Closed in the default model.

554. MAR06205
   glutathionyl-leukotriene C4 [cytosol] + HCO3- [cytosol] + prostaglandin G2 [extracellular] => glutathionyl-leukotriene C4 [extracellular] + HCO3- [extracellular] + prostaglandin G2 [cytosol]
   Genes: SLCO1B1
   Evidence: PMID 14579113, 11076396 Closed in the default model.

555. MAR01306
   prostaglandin G2 [cytosol] => prostaglandin G2 [endoplasmic reticulum] Closed in the default model.

556. MAR06206
   HCO3- [cytosol] + prostaglandin G2 [extracellular] + S-glutathionyl-2-4-dinitrobenzene [cytosol] => HCO3- [extracellular] + prostaglandin G2 [cytosol] + S-glutathionyl-2-4-dinitrobenzene [extracellular]
   Genes: SLCO1B1
   Evidence: PMID 14579113, 11076396 Closed in the default model.

557. MAR06207
   HCO3- [cytosol] + prostaglandin G2 [extracellular] + S-glutathionyl-ethacrynic acid [cytosol] => HCO3- [extracellular] + prostaglandin G2 [cytosol] + S-glutathionyl-ethacrynic acid [extracellular]
   Genes: SLCO1B1
   Evidence: PMID 14579113, 11076396 Closed in the default model.

558. MAR06239
   GSH [cytosol] + HCO3- [cytosol] + prostaglandin H2 [extracellular] => GSH [extracellular] + HCO3- [extracellular] + prostaglandin H2 [cytosol]
   Genes: SLCO2A1
   Evidence: PMID 11076394, 11076396, 14579113 Closed in the default model.

559. MAR06273
   prostaglandin H2 [cytosol] => prostaglandin H2 [extracellular]
   Genes: SLC22A10
   Evidence: PMID 12883891, 12856180, 11023036, 1554704, 18021224, 4553030, 793184, 8725559, 8781017, 12739169 Closed in the default model.

560. MAR06208
   glutathionyl-leukotriene C4 [cytosol] + HCO3- [cytosol] + prostaglandin H2 [extracellular] => glutathionyl-leukotriene C4 [extracellular] + HCO3- [extracellular] + prostaglandin H2 [cytosol]
   Genes: SLCO1B1
   Evidence: PMID 14579113, 11076396 Closed in the default model.

561. MAR01311
   prostaglandin H2 [cytosol] <=> prostaglandin H2 [endoplasmic reticulum]

562. MAR06209
   HCO3- [cytosol] + prostaglandin H2 [extracellular] + S-glutathionyl-2-4-dinitrobenzene [cytosol] => HCO3- [extracellular] + prostaglandin H2 [cytosol] + S-glutathionyl-2-4-dinitrobenzene [extracellular]
   Genes: SLCO1B1
   Evidence: PMID 14579113, 11076396 Closed in the default model.

563. MAR06210
   HCO3- [cytosol] + prostaglandin H2 [extracellular] + S-glutathionyl-ethacrynic acid [cytosol] => HCO3- [extracellular] + prostaglandin H2 [cytosol] + S-glutathionyl-ethacrynic acid [extracellular]
   Genes: SLCO1B1
   Evidence: PMID 14579113, 11076396 Closed in the default model.

564. MAR08936
   HCO3- [cytosol] + prostaglandin H2 [extracellular] => HCO3- [extracellular] + prostaglandin H2 [cytosol]
   Genes: SLCO2A1 Closed in the default model.

565. MAR06240
   GSH [cytosol] + HCO3- [cytosol] + prostaglandin I2 [extracellular] => GSH [extracellular] + HCO3- [extracellular] + prostaglandin I2 [cytosol]
   Genes: SLCO2A1
   Evidence: PMID 11076394, 11076396, 14579113 Closed in the default model.

566. MAR06274
   prostaglandin I2 [cytosol] => prostaglandin I2 [extracellular]
   Genes: SLC22A10
   Evidence: PMID 12883891, 12856180, 11023036, 1554704, 18021224, 4553030, 793184, 8725559, 8781017, 12739169 Closed in the default model.

567. MAR06211
   glutathionyl-leukotriene C4 [cytosol] + HCO3- [cytosol] + prostaglandin I2 [extracellular] => glutathionyl-leukotriene C4 [extracellular] + HCO3- [extracellular] + prostaglandin I2 [cytosol]
   Genes: SLCO1B1
   Evidence: PMID 14579113, 11076396 Closed in the default model.

568. MAR01309
   prostaglandin I2 [cytosol] => prostaglandin I2 [endoplasmic reticulum] Closed in the default model.

569. Formation of Prostaglandin I2
   prostaglandin I2 => 15-Keto-Prostaglandin F2A  (cytosol)
   Evidence: PMID 21962087 Closed in the default model.

570. MAR06212
   HCO3- [cytosol] + prostaglandin I2 [extracellular] + S-glutathionyl-2-4-dinitrobenzene [cytosol] => HCO3- [extracellular] + prostaglandin I2 [cytosol] + S-glutathionyl-2-4-dinitrobenzene [extracellular]
   Genes: SLCO1B1
   Evidence: PMID 14579113, 11076396 Closed in the default model.

571. MAR06213
   HCO3- [cytosol] + prostaglandin I2 [extracellular] + S-glutathionyl-ethacrynic acid [cytosol] => HCO3- [extracellular] + prostaglandin I2 [cytosol] + S-glutathionyl-ethacrynic acid [extracellular]
   Genes: SLCO1B1
   Evidence: PMID 14579113, 11076396 Closed in the default model.

572. MAR08937
   HCO3- [cytosol] + prostaglandin I2 [extracellular] => HCO3- [extracellular] + prostaglandin I2 [cytosol] Closed in the default model.

573. MAR04940
   GSH [cytosol] + Pi [mitochondria] => GSH [mitochondria] + Pi [cytosol]
   Genes: SLC25A10
   Evidence: PMID 15845418, 16600197, 9639574

574. MAR09014
   GSH [cytosol] => GSH [peroxisome]

575. MAR01035
   GSH [cytosol] <=> GSH [endoplasmic reticulum]

576. Utilized Transport, EC 1.8.1.9
   GSH [cytosol] => GSH [extracellular]
   Evidence: PMID 15845416 Closed in the default model.

577. Resistance-Nodulation-Cell Division (Rnd) Tcdb:2.A.60.1.2
   GSH [cytosol] + HCO3- [cytosol] + 10-HETE [extracellular] => 10-HETE [cytosol] + GSH [extracellular] + HCO3- [extracellular]
   Genes: SLCO2A1
   Evidence: PMID 11076394, 11076396, 14579113 Closed in the default model.

578. Transport of W-Hydroxyl Arachidonic Acid, Active Transport
   10-HETE [cytosol] + ATP [cytosol] + H2O [cytosol] => ADP [cytosol] + H+ [cytosol] + Pi [cytosol] + 10-HETE [extracellular]
   Evidence: PMID 24653705, 9831619, 5555776, 23104810 Closed in the default model.

579. Resistance-Nodulation-Cell Division (Rnd) Tcdb:2.A.60.1.5
   glutathionyl-leukotriene C4 [cytosol] + HCO3- [cytosol] + 10-HETE [extracellular] => 10-HETE [cytosol] + glutathionyl-leukotriene C4 [extracellular] + HCO3- [extracellular]
   Genes: SLCO1B1
   Evidence: PMID 11076396, 14579113 Closed in the default model.

580. Transport of W-Hydroxyl Arachidonic Acid, Diffusion
   10-HETE [cytosol] <=> 10-HETE [extracellular]

581. Resistance-Nodulation-Cell Division (Rnd) Tcdb:2.A.60.1.5
   HCO3- [cytosol] + S-glutathionyl-2-4-dinitrobenzene [cytosol] + 10-HETE [extracellular] => 10-HETE [cytosol] + HCO3- [extracellular] + S-glutathionyl-2-4-dinitrobenzene [extracellular]
   Genes: SLCO1B1
   Evidence: PMID 11076396, 14579113 Closed in the default model.

582. Resistance-Nodulation-Cell Division (Rnd) Tcdb:2.A.60.1.5
   HCO3- [cytosol] + S-glutathionyl-ethacrynic acid [cytosol] + 10-HETE [extracellular] => 10-HETE [cytosol] + HCO3- [extracellular] + S-glutathionyl-ethacrynic acid [extracellular]
   Genes: SLCO1B1
   Evidence: PMID 11076396, 14579113 Closed in the default model.

583. Organic Anion Transporter 5 Utilized Transport
   10-HETE [extracellular] => 10-HETE [cytosol]
   Genes: SLC22A10
   Evidence: PMID 11023036, 12739169, 12856180, 12883891, 1554704, 18021224, 4553030, 793184, 8725559, 8781017 Closed in the default model.

584. MAR06251
   LTD4 [cytosol] => LTD4 [extracellular]
   Evidence: PMID 12883891, 12856180, 11023036, 1554704, 18021224, 4553030, 793184, 8725559, 8781017, 12739169 Closed in the default model.

585. MAR06139
   glutathionyl-leukotriene C4 [cytosol] + HCO3- [cytosol] + LTD4 [extracellular] => glutathionyl-leukotriene C4 [extracellular] + HCO3- [extracellular] + LTD4 [cytosol]
   Genes: SLCO1B1
   Evidence: PMID 14579113, 11076396 Closed in the default model.

586. MAR08553
   LTD4 [cytosol] <=> LTD4 [endoplasmic reticulum]

587. MAR06140
   HCO3- [cytosol] + LTD4 [extracellular] + S-glutathionyl-2-4-dinitrobenzene [cytosol] => HCO3- [extracellular] + LTD4 [cytosol] + S-glutathionyl-2-4-dinitrobenzene [extracellular]
   Genes: SLCO1B1
   Evidence: PMID 14579113, 11076396 Closed in the default model.

588. MAR06141
   HCO3- [cytosol] + LTD4 [extracellular] + S-glutathionyl-ethacrynic acid [cytosol] => HCO3- [extracellular] + LTD4 [cytosol] + S-glutathionyl-ethacrynic acid [extracellular]
   Genes: SLCO1B1
   Evidence: PMID 14579113, 11076396 Closed in the default model.

589. Folate Transport by OATP
   folate [extracellular] + HCO3- [cytosol] => folate [cytosol] + HCO3- [extracellular]
   Genes: SLCO1A2 or SLCO1B1 Closed in the default model.

590. MAR07685
   hydroxide [extracellular] + THF [cytosol] <=> hydroxide [cytosol] + THF [extracellular]
   Genes: SLC19A1
   Evidence: PMID 9602167

591. MAR07686
   hydroxide [cytosol] + thiamin-P [extracellular] <=> hydroxide [extracellular] + thiamin-P [cytosol]
   Genes: SLC19A1
   Evidence: PMID 9602167

592. MAR07687
   3 hydroxide [extracellular] + thiamin-PPP [cytosol] => 3 hydroxide [cytosol] + thiamin-PPP [extracellular]
   Genes: SLC19A1
   Evidence: PMID 9602167

593. Hydroxyprogesterone Transport, Antiport
   20alpha-hydroxy-4-pregnen-3-one [extracellular] + hydroxide [cytosol] <=> 20alpha-hydroxy-4-pregnen-3-one [cytosol] + hydroxide [extracellular]
   Genes: SLC19A1
   Evidence: PMID 17687501

594. MAR07977
   20alpha-hydroxy-4-pregnen-3-one [cytosol] <=> 20alpha-hydroxy-4-pregnen-3-one [extracellular]

595. Hydroxyprogesterone Transport, Active
   20alpha-hydroxy-4-pregnen-3-one [extracellular] + ATP [cytosol] + H2O [cytosol] + Na+ [extracellular] => 20alpha-hydroxy-4-pregnen-3-one [cytosol] + ADP [cytosol] + H+ [cytosol] + Na+ [cytosol] + Pi [cytosol]
   Evidence: PMID 14980004 Closed in the default model.

596. Transport of Trans-4-Coumarate, Extracellular
   4-coumarate [cytosol] + hydroxide [extracellular] <=> hydroxide [cytosol] + 4-coumarate [extracellular]
   Genes: SLC22A11
   Evidence: PMID 21538853, 17229912

597. Transport by Rfc into Extracellular Space
   hydroxide [cytosol] + 5,10-methylene-THF [extracellular] <=> 5,10-methylene-THF [cytosol] + hydroxide [extracellular]
   Genes: SLC19A1
   Evidence: PMID 12852262

598. MAR03950
   5,10-methylene-THF [cytosol] <=> 5,10-methylene-THF [mitochondria]

599. Transport by ABCa11 into Extracellular Space
   5,10-methylene-THF [cytosol] + ATP [cytosol] + H2O [cytosol] => ADP [cytosol] + H+ [cytosol] + Pi [cytosol] + 5,10-methylene-THF [extracellular]
   Genes: ABCB4 or ABCC2 or ABCC1 or ABCC5 or ABCG2 or ABCC11 or ABCC4
   Evidence: PMID 21568705 Closed in the default model.

600. Transport by Pcet into Extracellular Space
   H+ [extracellular] + 5,10-methylene-THF [extracellular] => 5,10-methylene-THF [cytosol] + H+ [cytosol]
   Genes: SLC46A1
   Evidence: PMID 24653705, 23609145 Closed in the default model.

601. Transport by Folr into Extracellular Space, EC 3.6.3.44
   5,10-methylene-THF [extracellular] => 5,10-methylene-THF [cytosol]
   Genes: FOLR1 or FOLR3 or FOLR2
   Evidence: PMID 21568705 Closed in the default model.

602. Thiamine Monophosphate Transport in via Anion Antiport
   H2O [cytosol] + thiamin-P [extracellular] <=> H2O [extracellular] + thiamin-P [cytosol]
   Genes: SLC19A1
   Evidence: PMID 10542220, 14770311

603. Thiamine Monophosphate Transport, Mitochondrial
   H2O [mitochondria] + thiamin-P [cytosol] => H2O [cytosol] + thiamin-P [mitochondria]
   Evidence: PMID 12014993, 9755848 Closed in the default model.

604. Tetrahydrofolate Transport via Anion Antiport
   H2O [cytosol] + THF [extracellular] <=> H2O [extracellular] + THF [cytosol]
   Genes: SLC19A1
   Evidence: PMID 11375437, 14770311

605. MAR03952
   THF [cytosol] => THF [mitochondria] Closed in the default model.

606. MAR08134
   THF [cytosol] <=> THF [lysosome]

607. MAR06524
   chloride [extracellular] + Na+ [extracellular] => chloride [cytosol] + Na+ [cytosol]
   Genes: SLC12A3 Closed in the default model.

608. MAR06525
   chloride [extracellular] + HCO3- [cytosol] => chloride [cytosol] + HCO3- [extracellular]
   Genes: SLC4A1 or CELSR3 or SLC26A4 or SLC26A3 or SLC4A9 or SLC4A3 or SLC4A2 Closed in the default model.

609. MAR06526
   2 chloride [extracellular] + Na+ [extracellular] + NH4+ [extracellular] => 2 chloride [cytosol] + Na+ [cytosol] + NH4+ [cytosol]
   Genes: SLC12A2 or SLC12A1 Closed in the default model.

610. MAR06527
   chloride [extracellular] + NH4+ [extracellular] => chloride [cytosol] + NH4+ [cytosol]
   Genes: SLC12A7 or SLC12A4 or SLC12A6

611. MAR06532
   2 chloride [extracellular] + HCO3- [cytosol] => 2 chloride [cytosol] + HCO3- [extracellular]
   Genes: SLC4A8 or SLC4A10 or SLC26A6

612. MAR06534
   chloride [extracellular] + 2 HCO3- [cytosol] => chloride [cytosol] + 2 HCO3- [extracellular]
   Genes: SLC26A8 or SLC26A7 or SLC26A2 or SLC26A9 Closed in the default model.

613. MAR08671
   chloride [extracellular] + 2 iodide [cytosol] => chloride [cytosol] + 2 iodide [extracellular]
   Genes: SLC26A4

614. MAR06989
   iodide [extracellular] + Na+ [extracellular] => iodide [cytosol] + Na+ [cytosol]
   Genes: SLC5A5 Closed in the default model.

615. MAR07739
   iodide [cytosol] => iodide [extracellular]
   Genes: SLC5A8 Closed in the default model.

616. MAR08924
   iodide [extracellular] + 2 Na+ [extracellular] => iodide [cytosol] + 2 Na+ [cytosol]
   Genes: SLC5A5 Closed in the default model.

617. MAR06990
   iodide [cytosol] <=> iodide [endoplasmic reticulum]

618. MAR09591
   alanine [extracellular] + chloride [extracellular] + 2 Na+ [extracellular] => alanine [cytosol] + chloride [cytosol] + 2 Na+ [cytosol]
   Genes: SLC6A9 or SLC6A14 Closed in the default model.

619. MAR05458
   alanine [cytosol] + glycine [extracellular] <=> alanine [extracellular] + glycine [cytosol]
   Genes: SLC7A5 or SLC7A10 or SLC3A2
   Evidence: PMID 14770309, 14770310

620. MAR05077
   alanine [extracellular] => alanine [cytosol]
   Genes: (SLC7A8 and SLC3A2) or SLC7A2 or SLC7A5 or SLC36A1 or SLC7A10 or SLC7A1 or SLC43A1 or SLC7A7 or SLC7A3 or SLC43A2
   Evidence: PMID 12930836, 16288981, 911815, 10049700, 10574970, 11389679, 11557028, 11564694, 12824232, 14574404 Closed in the default model.

621. MAR05473
   alanine [cytosol] + glutamine [extracellular] <=> alanine [extracellular] + glutamine [cytosol]
   Genes: SLC7A5 or SLC7A10 or SLC3A2
   Evidence: PMID 14770309, 14770310

622. MAR05305
   alanine [extracellular] + Na+ [extracellular] => alanine [cytosol] + Na+ [cytosol]
   Genes: SLC7A2 or SLC6A15 or SLC1A5 or SLC38A1 or SLC1A4 or SLC38A2 or SLC38A4 or SLC7A1 or SLC7A3 or SLC6A19 or SLC6A14
   Evidence: PMID 12845534, 10823827, 11452978, 15632147 Closed in the default model.

623. MAR05474
   alanine [cytosol] + serine [extracellular] <=> alanine [extracellular] + serine [cytosol]
   Genes: SLC7A5
   Evidence: PMID 14770309, 14770310

624. MAR05307
   alanine [extracellular] + H+ [cytosol] + 2 Na+ [extracellular] => alanine [cytosol] + H+ [extracellular] + 2 Na+ [cytosol]
   Genes: SLC38A5 or SLC38A3

625. MAR05475
   alanine [cytosol] + methionine [extracellular] <=> alanine [extracellular] + methionine [cytosol]
   Genes: SLC7A5
   Evidence: PMID 14770309, 14770310

626. MAR05476
   alanine [cytosol] + tryptophan [extracellular] <=> alanine [extracellular] + tryptophan [cytosol]
   Genes: SLC7A5
   Evidence: PMID 14770309, 14770310

627. MAR05477
   alanine [cytosol] + phenylalanine [extracellular] <=> alanine [extracellular] + phenylalanine [cytosol]
   Genes: SLC7A5
   Evidence: PMID 14770309, 14770310

628. MAR05478
   alanine [cytosol] + tyrosine [extracellular] <=> alanine [extracellular] + tyrosine [cytosol]
   Genes: SLC7A5
   Evidence: PMID 14770309, 14770310

629. MAR05479
   alanine [cytosol] + cysteine [extracellular] <=> alanine [extracellular] + cysteine [cytosol]
   Genes: SLC7A5
   Evidence: PMID 14770309, 14770310

630. MAR05480
   alanine [cytosol] + leucine [extracellular] <=> alanine [extracellular] + leucine [cytosol]
   Genes: SLC7A5
   Evidence: PMID 14770309, 14770310

631. MAR05481
   alanine [cytosol] + proline [extracellular] <=> alanine [extracellular] + proline [cytosol]
   Genes: SLC7A5
   Evidence: PMID 14770309, 14770310

632. MAR05482
   alanine [cytosol] + asparagine [extracellular] <=> alanine [extracellular] + asparagine [cytosol]
   Genes: SLC7A5
   Evidence: PMID 14770309, 14770310

633. MAR05483
   alanine [cytosol] + valine [extracellular] <=> alanine [extracellular] + valine [cytosol]
   Genes: SLC7A5
   Evidence: PMID 14770309, 14770310

634. MAR05484
   alanine [cytosol] + threonine [extracellular] <=> alanine [extracellular] + threonine [cytosol]
   Genes: SLC7A5
   Evidence: PMID 14770309, 14770310

635. MAR05485
   alanine [cytosol] + homoserine [extracellular] <=> alanine [extracellular] + homoserine [cytosol]
   Genes: SLC7A5
   Evidence: PMID 14770309, 14770310

636. MAR05486
   alanine [cytosol] + isoleucine [extracellular] <=> alanine [extracellular] + isoleucine [cytosol]
   Genes: SLC7A5
   Evidence: PMID 14770309, 14770310

637. MAR05602
   alanine [extracellular] + glycine [cytosol] + Na+ [extracellular] => alanine [cytosol] + glycine [extracellular] + Na+ [cytosol]
   Genes: SLC7A6 or SLC7A5
   Evidence: PMID 14770309, 14770310

638. MAR05587
   alanine [cytosol] + glycine [extracellular] + Na+ [extracellular] => alanine [extracellular] + glycine [cytosol] + Na+ [cytosol]
   Genes: SLC7A6 or SLC7A5
   Evidence: PMID 14770309, 14770310

639. MAR05603
   alanine [extracellular] + glutamine [cytosol] + Na+ [extracellular] => alanine [cytosol] + glutamine [extracellular] + Na+ [cytosol]
   Genes: SLC7A6 or SLC1A5
   Evidence: PMID 14770309, 14770310

640. MAR05618
   alanine [cytosol] + glutamine [extracellular] + Na+ [extracellular] => alanine [extracellular] + glutamine [cytosol] + Na+ [cytosol]
   Genes: SLC7A6 or SLC1A5
   Evidence: PMID 14770309, 14770310

641. MAR05604
   alanine [extracellular] + Na+ [extracellular] + serine [cytosol] => alanine [cytosol] + Na+ [cytosol] + serine [extracellular]
   Genes: SLC7A6 or SLC1A5 or SLC1A4
   Evidence: PMID 14770309, 14770310

642. MAR05633
   alanine [cytosol] + Na+ [extracellular] + serine [extracellular] => alanine [extracellular] + Na+ [cytosol] + serine [cytosol]
   Genes: SLC7A6 or SLC1A5 or SLC1A4
   Evidence: PMID 14770309, 14770310

643. MAR05605
   alanine [extracellular] + methionine [cytosol] + Na+ [extracellular] => alanine [cytosol] + methionine [extracellular] + Na+ [cytosol]
   Genes: SLC7A6 or SLC7A5
   Evidence: PMID 14770309, 14770310

644. MAR05648
   alanine [cytosol] + methionine [extracellular] + Na+ [extracellular] => alanine [extracellular] + methionine [cytosol] + Na+ [cytosol]
   Genes: SLC7A6 or SLC7A5
   Evidence: PMID 14770309, 14770310

645. MAR05606
   alanine [extracellular] + Na+ [extracellular] + tryptophan [cytosol] => alanine [cytosol] + Na+ [cytosol] + tryptophan [extracellular]
   Genes: SLC7A6 or SLC7A5
   Evidence: PMID 14770309, 14770310

646. MAR05663
   alanine [cytosol] + Na+ [extracellular] + tryptophan [extracellular] => alanine [extracellular] + Na+ [cytosol] + tryptophan [cytosol]
   Genes: SLC7A6 or SLC7A5
   Evidence: PMID 14770309, 14770310

647. MAR05607
   alanine [extracellular] + Na+ [extracellular] + phenylalanine [cytosol] => alanine [cytosol] + Na+ [cytosol] + phenylalanine [extracellular]
   Genes: SLC7A6 or SLC7A5
   Evidence: PMID 14770309, 14770310

648. MAR05678
   alanine [cytosol] + Na+ [extracellular] + phenylalanine [extracellular] => alanine [extracellular] + Na+ [cytosol] + phenylalanine [cytosol]
   Genes: SLC7A6
   Evidence: PMID 14770309, 14770310

649. MAR05608
   alanine [extracellular] + Na+ [extracellular] + tyrosine [cytosol] => alanine [cytosol] + Na+ [cytosol] + tyrosine [extracellular]
   Genes: SLC7A6 or SLC7A5
   Evidence: PMID 14770309, 14770310

650. MAR05693
   alanine [cytosol] + Na+ [extracellular] + tyrosine [extracellular] => alanine [extracellular] + Na+ [cytosol] + tyrosine [cytosol]
   Genes: SLC7A6
   Evidence: PMID 14770309, 14770310

651. MAR05609
   alanine [extracellular] + cysteine [cytosol] + Na+ [extracellular] => alanine [cytosol] + cysteine [extracellular] + Na+ [cytosol]
   Genes: SLC7A6 or SLC1A5 or SLC1A4
   Evidence: PMID 14770309, 14770310

652. MAR05708
   alanine [cytosol] + cysteine [extracellular] + Na+ [extracellular] => alanine [extracellular] + cysteine [cytosol] + Na+ [cytosol]
   Genes: SLC7A6 or SLC1A5 or SLC1A4
   Evidence: PMID 14770309, 14770310

653. MAR05610
   alanine [extracellular] + leucine [cytosol] + Na+ [extracellular] => alanine [cytosol] + leucine [extracellular] + Na+ [cytosol]
   Genes: SLC7A6 or SLC7A5
   Evidence: PMID 14770309, 14770310

654. MAR05723
   alanine [cytosol] + leucine [extracellular] + Na+ [extracellular] => alanine [extracellular] + leucine [cytosol] + Na+ [cytosol]
   Genes: SLC7A6
   Evidence: PMID 14770309, 14770310

655. MAR05611
   alanine [extracellular] + Na+ [extracellular] + proline [cytosol] => alanine [cytosol] + Na+ [cytosol] + proline [extracellular]
   Genes: SLC7A6 or SLC7A5
   Evidence: PMID 14770309, 14770310

656. MAR05738
   alanine [cytosol] + Na+ [extracellular] + proline [extracellular] => alanine [extracellular] + Na+ [cytosol] + proline [cytosol]
   Genes: SLC7A6
   Evidence: PMID 14770309, 14770310

657. MAR05612
   alanine [extracellular] + asparagine [cytosol] + Na+ [extracellular] => alanine [cytosol] + asparagine [extracellular] + Na+ [cytosol]
   Genes: SLC7A6 or SLC1A5
   Evidence: PMID 14770309, 14770310

658. MAR05753
   alanine [cytosol] + asparagine [extracellular] + Na+ [extracellular] => alanine [extracellular] + asparagine [cytosol] + Na+ [cytosol]
   Genes: SLC7A6 or SLC1A5
   Evidence: PMID 14770309, 14770310

659. MAR05613
   alanine [extracellular] + Na+ [extracellular] + valine [cytosol] => alanine [cytosol] + Na+ [cytosol] + valine [extracellular]
   Genes: SLC7A6 or SLC7A5
   Evidence: PMID 14770309, 14770310

660. MAR05768
   alanine [cytosol] + Na+ [extracellular] + valine [extracellular] => alanine [extracellular] + Na+ [cytosol] + valine [cytosol]
   Genes: SLC7A6
   Evidence: PMID 14770309, 14770310

661. MAR05614
   alanine [extracellular] + Na+ [extracellular] + threonine [cytosol] => alanine [cytosol] + Na+ [cytosol] + threonine [extracellular]
   Genes: SLC7A6 or SLC1A5 or SLC1A4
   Evidence: PMID 14770309, 14770310

662. MAR05783
   alanine [cytosol] + Na+ [extracellular] + threonine [extracellular] => alanine [extracellular] + Na+ [cytosol] + threonine [cytosol]
   Genes: SLC7A6 or SLC1A5 or SLC1A4
   Evidence: PMID 14770309, 14770310

663. MAR05615
   alanine [extracellular] + homoserine [cytosol] + Na+ [extracellular] => alanine [cytosol] + homoserine [extracellular] + Na+ [cytosol]
   Genes: SLC7A6 or SLC7A5
   Evidence: PMID 14770309, 14770310

664. MAR05798
   alanine [cytosol] + homoserine [extracellular] + Na+ [extracellular] => alanine [extracellular] + homoserine [cytosol] + Na+ [cytosol]
   Genes: SLC7A6
   Evidence: PMID 14770309, 14770310

665. MAR05616
   alanine [extracellular] + isoleucine [cytosol] + Na+ [extracellular] => alanine [cytosol] + isoleucine [extracellular] + Na+ [cytosol]
   Genes: SLC7A6 or SLC7A5
   Evidence: PMID 14770309, 14770310

666. MAR05813
   alanine [cytosol] + isoleucine [extracellular] + Na+ [extracellular] => alanine [extracellular] + isoleucine [cytosol] + Na+ [cytosol]
   Genes: SLC7A6
   Evidence: PMID 14770309, 14770310

667. MAR05832
   alanine [extracellular] + lysine [cytosol] + Na+ [extracellular] => alanine [cytosol] + lysine [extracellular] + Na+ [cytosol]
   Genes: SLC7A6
   Evidence: PMID 14770309, 14770310

668. MAR05908
   alanine [cytosol] + lysine [extracellular] => alanine [extracellular] + lysine [cytosol]
   Genes: SLC7A9 and SLC7A6 and SLC3A1
   Evidence: PMID 14770309, 14770310 Closed in the default model.

669. MAR05833
   alanine [extracellular] + arginine [cytosol] + Na+ [extracellular] => alanine [cytosol] + arginine [extracellular] + Na+ [cytosol]
   Genes: SLC7A6
   Evidence: PMID 14770309, 14770310

670. MAR05924
   alanine [cytosol] + arginine [extracellular] => alanine [extracellular] + arginine [cytosol]
   Genes: SLC7A9 and SLC7A6 and SLC3A1
   Evidence: PMID 14770309, 14770310 Closed in the default model.

671. MAR05834
   alanine [extracellular] + Na+ [extracellular] + ornithine [cytosol] => alanine [cytosol] + Na+ [cytosol] + ornithine [extracellular]
   Genes: SLC7A6
   Evidence: PMID 14770309, 14770310

672. MAR05940
   alanine [cytosol] + ornithine [extracellular] => alanine [extracellular] + ornithine [cytosol]
   Genes: SLC7A9 and SLC7A6 and SLC3A1
   Evidence: PMID 14770309, 14770310 Closed in the default model.

673. MAR05835
   alanine [extracellular] + histidine [cytosol] + Na+ [extracellular] => alanine [cytosol] + histidine [extracellular] + Na+ [cytosol]
   Genes: SLC7A6
   Evidence: PMID 14770309, 14770310

674. MAR05956
   alanine [cytosol] + histidine [extracellular] => alanine [extracellular] + histidine [cytosol]
   Genes: SLC7A9 and SLC7A6 and SLC3A1
   Evidence: PMID 14770309, 14770310 Closed in the default model.

675. MAR05836
   alanine [extracellular] + citrulline [cytosol] + Na+ [extracellular] => alanine [cytosol] + citrulline [extracellular] + Na+ [cytosol]
   Genes: SLC7A6
   Evidence: PMID 14770309, 14770310